Pentose phosphate pathway - Microbacterium sp. HA-8
KEGG pathway mici00030
Organism: Microbacterium sp. HA-8 (Prokaryotes > Bacteria > Actinomycetota > Microbacterium)
Projected from a reference pathway through KEGG orthologs, so not all of it need apply to this organism.
Class: Metabolism > Carbohydrate metabolism

## Pentose phosphate pathway (Pentose phosphate cycle) (module M00004, complete in this genome)
(1) beta-D-Glucose 6-phosphate => D-Glucono-1,5-lactone 6-phosphate. beta-D-Glucose 6-phosphate + NADP+ <=> D-Glucono-1,5-lactone 6-phosphate + NADPH + H+ (R02736, EC 1.1.1.363, 1.1.1.49). Catalysed by glucose-6-phosphate 1-dehydrogenase: zwf (AB2L57_08800). Alternatively: beta-D-Glucose 6-phosphate + NAD+ <=> D-Glucono-1,5-lactone 6-phosphate + NADH + H+ (R10907, EC 1.1.1.363). Catalysed by glucose-6-phosphate 1-dehydrogenase: zwf.
(2) D-Glucono-1,5-lactone 6-phosphate => 6-Phospho-D-gluconate. D-Glucono-1,5-lactone 6-phosphate + H2O <=> 6-Phospho-D-gluconate (R02035, EC 3.1.1.31). Catalysed by 6-phosphogluconolactonase: pgl (AB2L57_08790).
(3) 6-Phospho-D-gluconate => D-Ribulose 5-phosphate. 6-Phospho-D-gluconate + NADP+ <=> D-Ribulose 5-phosphate + CO2 + NADPH + H+ (R01528, EC 1.1.1.44). Catalysed by 6-phosphogluconate dehydrogenase: gndA (AB2L57_06745). Alternatively: 6-Phospho-D-gluconate + NAD+ <=> D-Ribulose 5-phosphate + CO2 + NADH + H+ (R10221, EC 1.1.1.343). Catalysed by 6-phosphogluconate dehydrogenase: gndA.
(4) D-Ribulose 5-phosphate <=> D-Xylulose 5-phosphate (R01529, EC 5.1.3.1). Catalysed by ribulose-phosphate 3-epimerase: rpe (AB2L57_11705).
(5) From the product of step 3: D-Ribulose 5-phosphate <=> D-Ribose 5-phosphate. D-Ribose 5-phosphate <=> D-Ribulose 5-phosphate (R01056, EC 5.3.1.6). Catalysed by ribose 5-phosphate isomerase B: AB2L57_10425.
(6) D-Ribose 5-phosphate + D-Xylulose 5-phosphate <=> Sedoheptulose 7-phosphate + D-Glyceraldehyde 3-phosphate. Sedoheptulose 7-phosphate + D-Glyceraldehyde 3-phosphate <=> D-Ribose 5-phosphate + D-Xylulose 5-phosphate (R01641, EC 2.2.1.1). Catalysed by transketolase: AB2L57_03750, AB2L57_03755, tkt (AB2L57_08815), AB2L57_16615, AB2L57_16620.
(7) Sedoheptulose 7-phosphate + D-Glyceraldehyde 3-phosphate <=> D-Erythrose 4-phosphate + D-Fructose 6-phosphate (R08575, EC 2.2.1.2). Catalysed by transaldolase: tal (AB2L57_03765), tal (AB2L57_08810).
(8) D-Erythrose 4-phosphate + D-Xylulose 5-phosphate <=> D-Fructose 6-phosphate + D-Glyceraldehyde 3-phosphate. D-Fructose 6-phosphate + D-Glyceraldehyde 3-phosphate <=> D-Erythrose 4-phosphate + D-Xylulose 5-phosphate (R01067, EC 2.2.1.1). Catalysed by transketolase: AB2L57_03750, AB2L57_03755, tkt, AB2L57_16615, AB2L57_16620.
(9) D-Fructose 6-phosphate <=> alpha-D-Glucose 6-phosphate. alpha-D-Glucose 6-phosphate <=> D-Fructose 6-phosphate (R13199, EC 5.3.1.9). Catalysed by glucose-6-phosphate isomerase: AB2L57_08805.
(10) alpha-D-Glucose 6-phosphate <=> beta-D-Glucose 6-phosphate (R02739, EC 5.3.1.9). Catalysed by glucose-6-phosphate isomerase: AB2L57_08805.

## Formaldehyde assimilation, ribulose monophosphate pathway (module M00345, complete in this genome)
(1) D-Ribulose 5-phosphate + Formaldehyde <=> D-arabino-Hex-3-ulose 6-phosphate (R05338, EC 4.1.2.43). Catalysed by 3-hexulose-6-phosphate synthase: hxlA (AB2L57_17135).
(2) D-arabino-Hex-3-ulose 6-phosphate <=> D-Fructose 6-phosphate (R05339, EC 5.3.1.27). Catalysed by 6-phospho-3-hexuloisomerase: hxlB (AB2L57_17140).
(3) D-Fructose 6-phosphate => D-Fructose 1,6-bisphosphate. ATP + D-Fructose 6-phosphate <=> ADP + D-Fructose 1,6-bisphosphate (R00756, EC 2.7.1.11). Catalysed by ATP-dependent phosphofructokinase / diphosphate-dependent phosphofructokinase: AB2L57_12560, AB2L57_15525.
(4) D-Fructose 1,6-bisphosphate <=> D-Glyceraldehyde 3-phosphate. D-Fructose 1,6-bisphosphate <=> Glycerone phosphate + D-Glyceraldehyde 3-phosphate (R01068, EC 4.1.2.13). Catalysed by fructose-bisphosphate aldolase, class II: fbaA (AB2L57_07000).

## Further reactions
2-Dehydro-3-deoxy-6-phospho-D-gluconate <=> D-Glyceraldehyde 3-phosphate + Pyruvate (R05605, EC 4.1.2.14). Catalysed by 2-dehydro-3-deoxyphosphogluconate aldolase / (4S)-4-hydroxy-2-oxoglutarate aldolase: eda (AB2L57_06750).
D-Ribose 5-phosphate <=> 5-Phospho-alpha-D-ribose 1-diphosphate. ATP + D-Ribose 5-phosphate <=> AMP + 5-Phospho-alpha-D-ribose 1-diphosphate (R01049, EC 2.7.6.1). Catalysed by ribose-phosphate pyrophosphokinase: AB2L57_06700.
D-Xylulose 5-phosphate => D-Glyceraldehyde 3-phosphate. D-Xylulose 5-phosphate + Orthophosphate <=> Acetyl phosphate + D-Glyceraldehyde 3-phosphate + H2O (R01621, EC 4.1.2.9). Catalysed by xylulose-5-phosphate/fructose-6-phosphate phosphoketolase: AB2L57_01965.
D-Fructose 6-phosphate <=> D-Fructose 1,6-bisphosphate. Diphosphate + D-Fructose 6-phosphate <=> Orthophosphate + D-Fructose 1,6-bisphosphate (R00764, EC 2.7.1.90). Catalysed by ATP-dependent phosphofructokinase / diphosphate-dependent phosphofructokinase: AB2L57_12560, AB2L57_15525.
D-Fructose 1,6-bisphosphate => D-Fructose 6-phosphate. D-Fructose 1,6-bisphosphate + H2O <=> D-Fructose 6-phosphate + Orthophosphate (R00762, EC 3.1.3.11). Catalysed by fructose-1,6-bisphosphatase II: glpX (AB2L57_07005).
alpha-D-Glucose 6-phosphate <=> beta-D-Fructose 6-phosphate (R02740, EC 5.3.1.9). Catalysed by glucose-6-phosphate isomerase: AB2L57_08805.
D-Gluconic acid => 6-Phospho-D-gluconate. ATP + D-Gluconic acid <=> ADP + 6-Phospho-D-gluconate (R01737, EC 2.7.1.12). Catalysed by gluconokinase: AB2L57_06755.
D-Ribose <=> D-Ribose 5-phosphate. ATP + D-Ribose <=> ADP + D-Ribose 5-phosphate (R01051, EC 2.7.1.15). Catalysed by ribokinase: AB2L57_16915.
alpha-D-Ribose 1-phosphate <=> D-Ribose 5-phosphate (R01057, EC 5.4.2.2). Catalysed by phosphoglucomutase: pgm (AB2L57_15945).
2-Deoxy-D-ribose 5-phosphate <=> D-Glyceraldehyde 3-phosphate. 2-Deoxy-D-ribose 5-phosphate <=> D-Glyceraldehyde 3-phosphate + Acetaldehyde (R01066, EC 4.1.2.4). Catalysed by deoxyribose-phosphate aldolase: deoC (AB2L57_12575).
Deoxyribose <=> 2-Deoxy-D-ribose 5-phosphate. 2-Deoxy-D-ribose 5-phosphate + ADP <=> Deoxyribose + ATP (R02750, EC 2.7.1.15). Catalysed by ribokinase: AB2L57_16915.

## Modules complete in this genome
Formaldehyde assimilation, ribulose monophosphate pathway (M00345)
Pentose phosphate pathway (Pentose phosphate cycle) (M00004)
PRPP biosynthesis, ribose-5P => PRPP (M00005)
Pentose phosphate pathway, oxidative phase, glucose-6P => ribulose-5P (M00006)
Pentose phosphate pathway, non-oxidative phase, fructose-6P => ribose-5P (M00007)
